Pathway: Glycerolipid metabolism - Micrococcus sp. HOU01
KEGG pathway micu00561
Organism: Micrococcus sp. HOU01 (Prokaryotes > Bacteria > Actinomycetota > Micrococcus)
Projected from a reference pathway through KEGG orthologs, so not all of it need apply to this organism.
Only part of this genome's gene assignments is listed here.
Class: Metabolism > Lipid metabolism

Reactions:
  Glycerol => sn-Glycerol 3-phosphate. ATP + Glycerol <=> ADP + sn-Glycerol 3-phosphate (R00847, EC 2.7.1.30). Catalysed by glycerol kinase: glpK (SOY78_01130).
  D-Glycerate => 2-Phospho-D-glycerate. D-Glycerate + ATP <=> 2-Phospho-D-glycerate + ADP (R08572, EC 2.7.1.165). Catalysed by glycerate 2-kinase: SOY78_04470.
